A KEGG organism pathway
Organism: Bizionia sp. M204 (Prokaryotes > Bacteria > Bacteroidota > Bizionia) (part 5 of 6)
Projected from a reference pathway through KEGG orthologs, so not all of it need apply to this organism.

## Further reactions
- Octanoic acid <=> [Lipoyl-carrier protein E2]-N6-octanoyl-L-lysine. ATP + Octanoic acid + Lipoyl-carrier protein E2 <=> [Lipoyl-carrier protein E2]-N6-octanoyl-L-lysine + AMP + Diphosphate (R12429, EC 6.3.1.20). Catalysed by lipoate---protein ligase: GMA17_14055.
- Links beta-Carotene and Zeaxanthin. beta-Carotene + 4 Reduced ferredoxin + 2 H+ + 2 Oxygen <=> Zeaxanthin + 4 Oxidized ferredoxin + 2 H2O (R09747, EC 1.14.15.24). Catalysed by beta-carotene 3-hydroxylase: GMA17_02075.
- CoA <=> Acyl-carrier protein. CoA + Apo-[acyl-carrier protein] <=> Adenosine 3',5'-bisphosphate + Acyl-carrier protein (R01625, EC 2.7.8.-). Catalysed by 4'-phosphopantetheinyl transferase: GMA17_11500.
- Acyl-carrier protein <=> Pantetheine 4'-phosphate. Acyl-carrier protein + H2O <=> Pantetheine 4'-phosphate + Apo-[acyl-carrier protein] (R01623, EC 3.1.4.14). Catalysed by acyl carrier protein phosphodiesterase: GMA17_02860.
- Hexadecanoyl-[acp] <=> Hexadecenoyl-[acyl-carrier protein]. Hexadecanoyl-[acp] + 2 Reduced ferredoxin + Oxygen + 2 H+ <=> Hexadecenoyl-[acyl-carrier protein] + 2 Oxidized ferredoxin + 2 H2O (R08161, EC 1.14.19.2). Catalysed by acyl-[acyl-carrier protein] desaturase: GMA17_12305.
- Acetoacetyl-CoA <=> Acetoacetate. Succinyl-CoA + Acetoacetate <=> Succinate + Acetoacetyl-CoA (R00410, EC 2.8.3.5). Catalysed by 3-oxoacid CoA-transferase subunit A: GMA17_12440; 3-oxoacid CoA-transferase subunit B: GMA17_12430.
- Acetoacetyl-CoA <=> (S)-3-Hydroxybutanoyl-CoA. (S)-3-Hydroxybutanoyl-CoA + NADP+ <=> Acetoacetyl-CoA + NADPH + H+ (R01976, EC 1.1.1.157). Catalysed by 3-hydroxybutyryl-CoA dehydrogenase: GMA17_02515, GMA17_09415.
- Propanoyl-CoA <=> 2-Methylacetoacetyl-CoA. Propanoyl-CoA + Acetyl-CoA <=> CoA + 2-Methylacetoacetyl-CoA (R00927, EC 2.3.1.16). Catalysed by acetyl-CoA acyltransferase: GMA17_07070.
- L-Glutamate <=> L-Glutamine. L-Glutamine + H2O <=> L-Glutamate + Ammonia (R00256, EC 3.5.1.2, 6.3.5.5). Catalysed by glutaminase: GMA17_03825; carbamoyl-phosphate synthase large subunit: carB; carbamoyl-phosphate synthase small subunit: carA.
- 2-Oxoglutaramate <=> 2-Oxoglutarate. 2-Oxoglutaramate + H2O <=> 2-Oxoglutarate + Ammonia (R00269, EC 3.5.1.3). Catalysed by omega-amidase: GMA17_11655.
- L-Glutamate <=> D-Glutamate (R00260, EC 5.1.1.3). Catalysed by glutamate racemase: murI (GMA17_15085).
- L-Glutamate <=> (S)-1-Pyrroline-5-carboxylate. (S)-1-Pyrroline-5-carboxylate + NAD+ + 2 H2O <=> L-Glutamate + NADH + H+ (R00707, EC 1.2.1.88). Catalysed by 1-pyrroline-5-carboxylate dehydrogenase: pruA.
- 2-Oxoglutarate <=> L-Glutamate. L-Glutamate + NAD+ + H2O <=> 2-Oxoglutarate + Ammonia + NADH + H+ (R00243, EC 1.4.1.3). Catalysed by glutamate dehydrogenase (NAD(P)+): GMA17_03170.
- (4R)-4-Hydroxy-2-oxoglutarate <=> L-erythro-4-Hydroxyglutamate. L-erythro-4-Hydroxyglutamate + 2-Oxoglutarate <=> (4R)-4-Hydroxy-2-oxoglutarate + L-Glutamate (R05052, EC 2.6.1.1). Catalysed by aspartate aminotransferase: GMA17_00175, GMA17_09690, GMA17_09990.
- L-erythro-4-Hydroxyglutamate <=> L-1-Pyrroline-3-hydroxy-5-carboxylate. L-1-Pyrroline-3-hydroxy-5-carboxylate + NAD+ + 2 H2O <=> L-erythro-4-Hydroxyglutamate + NADH + H+ (R04444, EC 1.2.1.88). Catalysed by 1-pyrroline-5-carboxylate dehydrogenase: pruA.
- L-erythro-4-Hydroxyglutamate <=> L-1-Pyrroline-3-hydroxy-5-carboxylate. L-1-Pyrroline-3-hydroxy-5-carboxylate + NADP+ + 2 H2O <=> L-erythro-4-Hydroxyglutamate + NADPH + H+ (R04445, EC 1.2.1.88). Catalysed by 1-pyrroline-5-carboxylate dehydrogenase: pruA.
- L-erythro-4-Hydroxyglutamate <=> L-4-Hydroxyglutamate semialdehyde. L-erythro-4-Hydroxyglutamate + NADH + H+ <=> L-4-Hydroxyglutamate semialdehyde + NAD+ + H2O (R05051, EC 1.2.1.88). Catalysed by 1-pyrroline-5-carboxylate dehydrogenase: pruA.
- Glycine <=> L-2-Amino-3-oxobutanoic acid. Acetyl-CoA + Glycine <=> CoA + L-2-Amino-3-oxobutanoic acid (R00371, EC 2.3.1.29). Catalysed by glycine C-acetyltransferase: GMA17_05160, kbl (GMA17_13490).
- Glycine <=> L-Threonine. L-Threonine <=> Glycine + Acetaldehyde (R00751, EC 4.1.2.48). Catalysed by threonine aldolase: GMA17_05180.
- Acetate <=> Acetyl adenylate. ATP + Acetate <=> Diphosphate + Acetyl adenylate (R00316, EC 6.2.1.1). Catalysed by acetyl-CoA synthetase: acs.
- Acetyl adenylate <=> Acetyl-CoA. Acetyl adenylate + CoA <=> AMP + Acetyl-CoA (R00236, EC 6.2.1.1). Catalysed by acetyl-CoA synthetase: acs.
- Acetaldehyde <=> Acetate. Acetaldehyde + NAD+ + H2O <=> Acetate + NADH + H+ (R00710, EC 1.2.1.3). Catalysed by aldehyde dehydrogenase (NAD+): GMA17_14790.
- alpha-D-Ribose 1,2-cyclic phosphate 5-phosphate <=> D-Ribose 1,5-bisphosphate. alpha-D-Ribose 1,2-cyclic phosphate 5-phosphate + H2O <=> D-Ribose 1,5-bisphosphate (R10205, EC 3.1.4.55). Catalysed by phosphoribosyl 1,2-cyclic phosphate phosphodiesterase: GMA17_05080.
- Pyruvate <=> Acetyl-CoA. Pyruvate + CoA + NAD+ <=> Acetyl-CoA + CO2 + NADH + H+ (R00209, EC 1.2.1.104). Catalysed by pyruvate dehydrogenase E1 component subunit alpha: pdhA (GMA17_01120); pyruvate dehydrogenase E1 component subunit beta: GMA17_00085; dihydrolipoyl dehydrogenase: lpdA; pyruvate dehydrogenase E2 component (dihydrolipoyllysine-residue acetyltransferase): GMA17_01125.
- Pyruvate <=> L-Cysteine. L-Cysteine + H2O <=> Hydrogen sulfide + Pyruvate + Ammonia (R00782, EC 4.4.1.13). Catalysed by cysteine-S-conjugate beta-lyase: GMA17_06195, GMA17_12125.
- L-Cystine <=> Thiocysteine. L-Cystine + H2O <=> Pyruvate + Ammonia + Thiocysteine (R02408, EC 4.4.1.13). Catalysed by cysteine-S-conjugate beta-lyase: GMA17_06195, GMA17_12125.
- L-Cysteate <=> 3-Sulfopyruvate. L-Cysteate + 2-Oxoglutarate <=> 3-Sulfopyruvate + L-Glutamate (R02433, EC 2.6.1.1). Catalysed by aspartate aminotransferase: GMA17_00175, GMA17_09690, GMA17_09990.
- D-Alanine <=> D-Alanyl-D-alanine. ATP + 2 D-Alanine <=> ADP + Orthophosphate + D-Alanyl-D-alanine (R01150, EC 6.3.2.4). Catalysed by D-alanine-D-alanine ligase: GMA17_09275.
- Pyruvate <=> Mercaptopyruvate. Mercaptopyruvate + Thioredoxin <=> Hydrogen sulfide + Pyruvate + Thioredoxin disulfide (R03105, EC 2.8.1.2). Catalysed by thiosulfate/3-mercaptopyruvate sulfurtransferase: GMA17_04135.
- 3-Sulfinylpyruvate <=> 3-Sulfino-L-alanine. 3-Sulfino-L-alanine + 2-Oxoglutarate <=> 3-Sulfinylpyruvate + L-Glutamate (R02619, EC 2.6.1.1). Catalysed by aspartate aminotransferase: GMA17_00175, GMA17_09690, GMA17_09990.
- L-Cysteine + [Enzyme]-cysteine <=> [Enzyme]-S-sulfanylcysteine. [Enzyme]-cysteine + L-Cysteine <=> [Enzyme]-S-sulfanylcysteine + L-Alanine (R07460, EC 2.8.1.7). Catalysed by cysteine desulfurase: GMA17_03350.
- Mercaptopyruvate <=> L-Cysteine. L-Cysteine + 2-Oxoglutarate <=> Mercaptopyruvate + Glutamate (R00896, EC 2.6.1.1). Catalysed by aspartate aminotransferase: GMA17_00175, GMA17_09690, GMA17_09990.
- Methylglyoxal <=> Hydroxyacetone. Methylglyoxal + NADPH + H+ <=> Hydroxyacetone + NADP+ (R02528, EC 1.1.1.-). Catalysed by NADP-dependent alcohol dehydrogenase: GMA17_04585.
- Phosphoenolpyruvate <=> Pyruvate. Nucleoside triphosphate + Pyruvate <=> NDP + Phosphoenolpyruvate (R02320, EC 2.7.1.40). Catalysed by pyruvate kinase: pyk.
- Oxaloacetate <=> L-Aspartate. L-Aspartate + H2O + Oxygen <=> Oxaloacetate + Ammonia + Hydrogen peroxide (R00357, EC 1.4.3.16). Catalysed by L-aspartate oxidase: nadB.
- 2-Oxoglutarate <=> Succinyl-CoA. 2-Oxoglutarate + CoA + NAD+ <=> Succinyl-CoA + CO2 + NADH + H+ (R08549, EC 1.2.1.105). Catalysed by 2-oxoglutarate dehydrogenase E1 component: GMA17_14610; dihydrolipoyl dehydrogenase: lpdA; 2-oxoglutarate dehydrogenase E2 component (dihydrolipoamide succinyltransferase): GMA17_08430, GMA17_09375, odhB.
- D-Glutamate <=> D-Glutamine. D-Glutamine + H2O <=> D-Glutamate + Ammonia (R01579, EC 3.5.1.2). Catalysed by glutaminase: GMA17_03825.
- 2-Hydroxy-2,4-pentadienoate <=> 2-Hydroxy-6-oxonona-2,4-diene-1,9-dioate. 2-Hydroxy-2,4-pentadienoate + Succinate <=> 2-Hydroxy-6-oxonona-2,4-diene-1,9-dioate + H2O (R02603, EC 3.7.1.14). Catalysed by 2-hydroxy-6-oxonona-2,4-dienedioate hydrolase: GMA17_10440.
- (S)-Methylmalonate semialdehyde <=> Methylmalonate. (S)-Methylmalonate semialdehyde + NAD+ + H2O <=> Methylmalonate + NADH + H+ (R03869, EC 1.2.1.3). Catalysed by aldehyde dehydrogenase (NAD+): GMA17_14790.
- Phenylpyruvate <=> 2-Hydroxyphenylacetate. Phenylpyruvate + Oxygen <=> 2-Hydroxyphenylacetate + CO2 (R01372, EC 1.13.11.27). Catalysed by 4-hydroxyphenylpyruvate dioxygenase: hppD.
- Itaconate <=> Itaconyl-CoA. ATP + Itaconate + CoA <=> ADP + Orthophosphate + Itaconyl-CoA (R02404, EC 6.2.1.5). Catalysed by succinyl-CoA synthetase alpha subunit: sucD; succinyl-CoA synthetase beta subunit: sucC.
- 2-Aminomuconate <=> gamma-Oxalocrotonate. 2-Aminomuconate + H2O <=> gamma-Oxalocrotonate + Ammonia (R03887, EC 3.5.99.5). Catalysed by 2-aminomuconate deaminase: GMA17_09780.
- Glycerone phosphate <=> Methylglyoxal. Glycerone phosphate <=> Methylglyoxal + Orthophosphate (R01016, EC 4.2.3.3). Catalysed by methylglyoxal synthase: GMA17_04000.
- GTP <=> Guanosine 3'-diphosphate 5'-triphosphate. ATP + GTP <=> AMP + Guanosine 3'-diphosphate 5'-triphosphate (R00429, EC 2.7.6.5). Catalysed by GTP diphosphokinase / guanosine-3',5'-bis(diphosphate) 3'-diphosphatase: GMA17_02030.
- Guanosine 3'-diphosphate 5'-triphosphate <=> Guanosine 3',5'-bis(diphosphate). Guanosine 3'-diphosphate 5'-triphosphate + H2O <=> Guanosine 3',5'-bis(diphosphate) + Orthophosphate (R03409, EC 3.6.1.11, 3.6.1.40). Catalysed by exopolyphosphatase / guanosine-5'-triphosphate,3'-diphosphate pyrophosphatase: GMA17_03575.
- Guanosine 3',5'-bis(diphosphate) <=> GDP. Guanosine 3',5'-bis(diphosphate) + H2O <=> GDP + Diphosphate (R00336, EC 3.1.7.2). Catalysed by GTP diphosphokinase / guanosine-3',5'-bis(diphosphate) 3'-diphosphatase: GMA17_02030.
- GDP <=> GTP. GTP + Pyruvate <=> GDP + Phosphoenolpyruvate (R00430, EC 2.7.1.40). Catalysed by pyruvate kinase: pyk.
- Xanthosine 5'-phosphate <=> Xanthosine. Xanthosine 5'-phosphate + H2O <=> Xanthosine + Orthophosphate (R02719, EC 3.1.3.5). Catalysed by 5'-nucleotidase: GMA17_02400; 5'/3'-nucleotidase: surE.
- Xanthosine <=> Xanthine. Xanthosine + Orthophosphate <=> Xanthine + alpha-D-Ribose 1-phosphate (R02297, EC 2.4.2.1). Catalysed by purine-nucleoside phosphorylase: GMA17_10640; purine-nucleoside phosphorylase: deoD.
- dGTP <=> dGMP. dGTP + H2O <=> dGMP + Diphosphate (R01855, EC 3.6.1.-). Catalysed by XTP/dITP diphosphohydrolase: GMA17_06710.
- dGTP <=> Deoxyguanosine. dGTP + H2O <=> Deoxyguanosine + Triphosphate (R01856, EC 3.1.5.1). Catalysed by dGTPase: GMA17_14530.
- Deoxyguanosine <=> dGMP. dGMP + H2O <=> Deoxyguanosine + Orthophosphate (R01968, EC 3.1.3.5). Catalysed by 5'-nucleotidase: GMA17_02400; 5'/3'-nucleotidase: surE.
- Deoxyguanosine <=> Guanine. Deoxyguanosine + Orthophosphate <=> Guanine + 2-Deoxy-D-ribose 1-phosphate (R01969, EC 2.4.2.1). Catalysed by purine-nucleoside phosphorylase: GMA17_10640; purine-nucleoside phosphorylase: deoD.
- Dihydrofolate <=> Folate. Dihydrofolate + NAD+ <=> Folate + NADH + H+ (R02235, EC 1.5.1.3). Catalysed by dihydrofolate reductase: GMA17_00050.
- Folate <=> Tetrahydrofolate. Tetrahydrofolate + 2 NAD+ <=> Folate + 2 NADH + 2 H+ (R00937, EC 1.5.1.3). Catalysed by dihydrofolate reductase: GMA17_00050.
- Folinic acid <=> 5,10-Methenyltetrahydrofolate. ATP + Folinic acid + H+ <=> ADP + Orthophosphate + 5,10-Methenyltetrahydrofolate (R02301, EC 6.3.3.2). Catalysed by 5-formyltetrahydrofolate cyclo-ligase: GMA17_11940.
- Tetrahydrofolate <=> 10-Formyltetrahydrofolate. L-Methionyl-tRNA + 10-Formyltetrahydrofolate <=> Tetrahydrofolate + N-Formylmethionyl-tRNA (R03940, EC 2.1.2.9). Catalysed by methionyl-tRNA formyltransferase: GMA17_06420.
- Tetrahydrofolate <=> 5,10-Methenyltetrahydrofolate. 5'-Phosphoribosylglycinamide + 5,10-Methenyltetrahydrofolate + H2O <=> 5'-Phosphoribosyl-N-formylglycinamide + Tetrahydrofolate (R04326, EC 2.1.2.2). Catalysed by phosphoribosylglycinamide formyltransferase 1: GMA17_13525.
- Folate <=> Tetrahydrofolate. Tetrahydrofolate + 2 NADP+ <=> Folate + 2 NADPH + 2 H+ (R00940, EC 1.5.1.3). Catalysed by dihydrofolate reductase: GMA17_00050.
- Dihydrofolate <=> Folate. Dihydrofolate + NADP+ <=> Folate + NADPH + H+ (R02236, EC 1.5.1.3). Catalysed by dihydrofolate reductase: GMA17_00050.
- L-Methionine <=> Methanethiol. O-Acetyl-L-homoserine + Methanethiol <=> L-Methionine + Acetate (R00651, EC 2.5.1.49). Catalysed by O-acetylhomoserine (thiol)-lyase: GMA17_00155.
- Thiosulfate <=> Sulfite. Thiosulfate + Cyanide ion <=> Sulfite + Thiocyanate (R01931, EC 2.8.1.1). Catalysed by thiosulfate/3-mercaptopyruvate sulfurtransferase: GMA17_04135.
- Adenosine <=> Adenine. Adenosine + Orthophosphate <=> Adenine + alpha-D-Ribose 1-phosphate (R01561, EC 2.4.2.1). Catalysed by purine-nucleoside phosphorylase: GMA17_10640; purine-nucleoside phosphorylase: deoD.
- dATP <=> dADP. dATP + Pyruvate <=> dADP + Phosphoenolpyruvate (R01138, EC 2.7.1.40). Catalysed by pyruvate kinase: pyk.
- dADP <=> dAMP. ATP + dAMP <=> ADP + dADP (R01547, EC 2.7.4.3). Catalysed by adenylate kinase: GMA17_09610.
- dAMP <=> Deoxyadenosine. dAMP + H2O <=> Deoxyadenosine + Orthophosphate (R02088, EC 3.1.3.5). Catalysed by 5'-nucleotidase: GMA17_02400; 5'/3'-nucleotidase: surE.
- Deoxyadenosine <=> Adenine. Deoxyadenosine + Orthophosphate <=> Adenine + 2-Deoxy-D-ribose 1-phosphate (R02557, EC 2.4.2.1). Catalysed by purine-nucleoside phosphorylase: GMA17_10640; purine-nucleoside phosphorylase: deoD.
- dAMP <=> Deoxyadenosine. ATP + Deoxyadenosine <=> ADP + dAMP (R02089, EC 2.7.1.76). Catalysed by deoxyadenosine/deoxycytidine kinase: GMA17_00110.
- L-Methionine <=> Methanethiol. L-Methionine + H2O <=> Methanethiol + Ammonia + 2-Oxobutanoate (R00654, EC 4.4.1.11). Catalysed by methionine-gamma-lyase: GMA17_05570.
- L-Methionine <=> L-Methionine S-oxide. L-Methionine + Thioredoxin disulfide + H2O <=> L-Methionine S-oxide + Thioredoxin (R02025, EC 1.8.4.14). Catalysed by L-methionine (R)-S-oxide reductase: GMA17_00345.
- Cob(I)yrinate a,c diamide <=> Adenosyl cobyrinate a,c diamide. Cob(I)yrinate a,c diamide + ATP <=> Adenosyl cobyrinate a,c diamide + Triphosphate (R05220, EC 2.5.1.17). Catalysed by cob(I)alamin adenosyltransferase: GMA17_08200.
- Hypoxanthine <=> Adenine. Adenine + H2O <=> Hypoxanthine + Ammonia (R01244, EC 3.5.4.2). Catalysed by adenine deaminase: ade (GMA17_05460).
- Hypoxanthine <=> Deoxyinosine. Deoxyinosine + Orthophosphate <=> Hypoxanthine + 2-Deoxy-D-ribose 1-phosphate (R02748, EC 2.4.2.1). Catalysed by purine-nucleoside phosphorylase: GMA17_10640; purine-nucleoside phosphorylase: deoD.
- IMP <=> GMP. IMP + Ammonia + NADP+ <=> GMP + NADPH + H+ (R01134, EC 1.7.1.7). Catalysed by GMP reductase: GMA17_04005.
- Dimethylallyl diphosphate <=> tRNA containing 6-isopentenyladenosine. Dimethylallyl diphosphate + tRNA adenine <=> Diphosphate + tRNA containing 6-isopentenyladenosine (R01122, EC 2.5.1.75). Catalysed by tRNA dimethylallyltransferase: miaA (GMA17_02485).
- 3-Methyl-2-oxobutanoic acid <=> L-Valine. L-Valine + H2O + NAD+ <=> 3-Methyl-2-oxobutanoic acid + Ammonia + NADH + H+ (R01434, EC 1.4.1.9). Catalysed by leucine dehydrogenase: GMA17_07875.
- 3-Methyl-2-oxobutanoic acid <=> [Dihydrolipoyllysine-residue (2-methylpropanoyl)transferase] S-(2-methylpropanoyl)dihydrolipoyllysine. 3-Methyl-2-oxobutanoic acid + Enzyme N6-(lipoyl)lysine <=> [Dihydrolipoyllysine-residue (2-methylpropanoyl)transferase] S-(2-methylpropanoyl)dihydrolipoyllysine + CO2 (R01701, EC 1.2.4.4). Catalysed by 2-oxoisovalerate dehydrogenase E1 component: GMA17_04935, GMA17_09370.
- 2-Oxobutanoate <=> 2-(alpha-Hydroxypropyl)thiamine diphosphate. 2-Oxobutanoate + Thiamin diphosphate <=> 2-(alpha-Hydroxypropyl)thiamine diphosphate + CO2 (R10996, EC 1.2.4.4). Catalysed by 2-oxoisovalerate dehydrogenase E1 component: GMA17_04935, GMA17_09370.
- 2-(alpha-Hydroxypropyl)thiamine diphosphate <=> Enzyme N6-(S-propyldihydrolipoyl)lysine. 2-(alpha-Hydroxypropyl)thiamine diphosphate + Enzyme N6-(lipoyl)lysine <=> Enzyme N6-(S-propyldihydrolipoyl)lysine + Thiamin diphosphate (R10997, EC 1.2.4.4). Catalysed by 2-oxoisovalerate dehydrogenase E1 component: GMA17_04935, GMA17_09370.
- (S)-3-Methyl-2-oxopentanoic acid <=> L-Isoleucine. L-Isoleucine + NAD+ + H2O <=> (S)-3-Methyl-2-oxopentanoic acid + Ammonia + NADH + H+ (R02196, EC 1.4.1.9). Catalysed by leucine dehydrogenase: GMA17_07875.
- (S)-3-Methyl-2-oxopentanoic acid <=> [Dihydrolipoyllysine-residue (2-methylpropanoyl)transferase] S-(2-methylbutanoyl)dihydrolipoyllysine. (S)-3-Methyl-2-oxopentanoic acid + Enzyme N6-(lipoyl)lysine <=> [Dihydrolipoyllysine-residue (2-methylpropanoyl)transferase] S-(2-methylbutanoyl)dihydrolipoyllysine + CO2 (R04225, EC 1.2.4.4). Catalysed by 2-oxoisovalerate dehydrogenase E1 component: GMA17_04935, GMA17_09370.
- D-Fructose 1-phosphate <=> Glycerone phosphate. D-Fructose 1-phosphate <=> Glycerone phosphate + D-Glyceraldehyde (R02568, EC 4.1.2.13). Catalysed by fructose-bisphosphate aldolase, class II: fbaA; fructose-bisphosphate aldolase, class I: GMA17_05945.
- CTP <=> CMP. CTP + H2O <=> CMP + Diphosphate (R00515, EC 3.6.1.-). Catalysed by nucleoside triphosphate pyrophosphatase: maf (GMA17_06245).
- CMP <=> Cytidine. CMP + H2O <=> Cytidine + Orthophosphate (R00511, EC 3.1.3.5). Catalysed by 5'-nucleotidase: GMA17_02400; 5'/3'-nucleotidase: surE.
- Cytidine <=> Uridine. Cytidine + H2O <=> Uridine + Ammonia (R01878, EC 3.5.4.5). Catalysed by cytidine deaminase: cdd (GMA17_01115).
- CMP <=> Cytidine. ATP + Cytidine <=> ADP + CMP (R00513, EC 2.7.1.48). Catalysed by uridine kinase: GMA17_07555.
- CMP <=> Cytidine. UTP + Cytidine <=> UDP + CMP (R00516). Catalysed by uridine kinase: GMA17_07555.
- CMP <=> Cytidine. GTP + Cytidine <=> GDP + CMP (R00517, EC 2.7.1.48). Catalysed by uridine kinase: GMA17_07555.
- CMP <=> Cytidine. dATP + Cytidine <=> dADP + CMP (R01548). Catalysed by uridine kinase: GMA17_07555.
- CMP <=> Cytidine. dGTP + Cytidine <=> dGDP + CMP (R02091). Catalysed by uridine kinase: GMA17_07555.
- CMP <=> Cytidine. dCTP + Cytidine <=> dCDP + CMP (R02371). Catalysed by uridine kinase: GMA17_07555.
- CMP <=> Cytidine. dUTP + Cytidine <=> dUDP + CMP (R02372). Catalysed by uridine kinase: GMA17_07555.
- CDP <=> CMP. ATP + CMP <=> ADP + CDP (R00512, EC 2.7.4.25). Catalysed by CMP/dCMP kinase: GMA17_03495.
- dUMP <=> dCMP. dCMP + H2O <=> dUMP + Ammonia (R01663, EC 3.5.4.12). Catalysed by dCMP deaminase: GMA17_14455.
- L-Serine <=> Dehydroalanine. L-Serine <=> Dehydroalanine + H2O (R00590, EC 4.3.1.17). Catalysed by L-serine dehydratase: GMA17_05405.
- L-Serine <=> L-Cysteine. L-Serine + Hydrogen sulfide <=> L-Cysteine + H2O (R00891, EC 4.2.1.22). Catalysed by cystathionine beta-synthase: GMA17_05165, GMA17_08840.
- L-Serine <=> 5,10-Methylenetetrahydromethanopterin. L-Serine + 5,6,7,8-Tetrahydromethanopterin <=> 5,10-Methylenetetrahydromethanopterin + Glycine + H2O (R09099, EC 2.1.2.1). Catalysed by glycine hydroxymethyltransferase: GMA17_02610.
- Chitobiose <=> N-Acetyl-D-glucosamine. Chitobiose + H2O <=> 2 N-Acetyl-D-glucosamine (R00022, EC 3.2.1.52). Catalysed by hexosaminidase: GMA17_14810.
- Uroporphyrinogen I <=> Coproporphyrinogen I. Uroporphyrinogen I <=> Coproporphyrinogen I + 4 CO2 (R04972, EC 4.1.1.37). Catalysed by uroporphyrinogen decarboxylase: hemE.
- Protoporphyrin <=> Magnesium protoporphyrin. ATP + Protoporphyrin + Magnesium cation + H2O <=> ADP + Orthophosphate + Magnesium protoporphyrin + 2 H+ (R03877, EC 6.6.1.1). Catalysed by magnesium chelatase subunit I: GMA17_07090.
- Heme <=> Heme O. Heme + H2O + trans,trans-Farnesyl diphosphate <=> Heme O + Diphosphate (R07411, EC 2.5.1.141). Catalysed by heme o synthase: cyoE (GMA17_14975).
- Heme O <=> Heme A. Heme O + H2O + 2 Acceptor <=> Heme A + 2 Reduced acceptor (R07412, EC 1.17.99.9). Catalysed by heme a synthase: GMA17_01880.
- Hydroxyproline <=> L-1-Pyrroline-3-hydroxy-5-carboxylate. Hydroxyproline + NAD+ <=> L-1-Pyrroline-3-hydroxy-5-carboxylate + NADH + H+ (R03291, EC 1.5.1.2). Catalysed by pyrroline-5-carboxylate reductase: proC.
- Hydroxyproline <=> L-1-Pyrroline-3-hydroxy-5-carboxylate. Hydroxyproline + NADP+ <=> L-1-Pyrroline-3-hydroxy-5-carboxylate + NADPH + H+ (R03293, EC 1.5.1.2). Catalysed by pyrroline-5-carboxylate reductase: proC.
- alpha-D-Ribose 1-phosphate <=> D-Ribose 5-phosphate (R01057, EC 5.4.2.2). Catalysed by phosphoglucomutase: GMA17_07010.
- UMP <=> UTP. UTP + H2O <=> UMP + Diphosphate (R00662, EC 3.6.1.-). Catalysed by nucleoside triphosphate pyrophosphatase: maf.
- UMP <=> Uridine. UMP + H2O <=> Uridine + Orthophosphate (R00963, EC 3.1.3.5). Catalysed by 5'-nucleotidase: GMA17_02400; 5'/3'-nucleotidase: surE.
- UMP <=> Uracil. UMP + Diphosphate <=> Uracil + 5-Phospho-alpha-D-ribose 1-diphosphate (R00966, EC 2.4.2.9). Catalysed by uracil phosphoribosyltransferase: GMA17_12720; pyrimidine operon attenuation protein / uracil phosphoribosyltransferase: GMA17_02110, pyrR (GMA17_03505).
- UMP <=> Uridine. UTP + Uridine <=> UDP + UMP (R00967). Catalysed by uridine kinase: GMA17_07555.
- UMP <=> Uridine. GTP + Uridine <=> GDP + UMP (R00968, EC 2.7.1.48). Catalysed by uridine kinase: GMA17_07555.
- UMP <=> Uridine. ITP + Uridine <=> IDP + UMP (R00970). Catalysed by uridine kinase: GMA17_07555.
- UMP <=> Uridine. dGTP + Uridine <=> dGDP + UMP (R01880). Catalysed by uridine kinase: GMA17_07555.
- UMP <=> Uridine. dTTP + Uridine <=> dTDP + UMP (R02097). Catalysed by uridine kinase: GMA17_07555.
- UMP <=> Uridine. dCTP + Uridine <=> dCDP + UMP (R02327). Catalysed by uridine kinase: GMA17_07555.
- UMP <=> Uridine. dUTP + Uridine <=> dUDP + UMP (R02332). Catalysed by uridine kinase: GMA17_07555.
- Thiamin diphosphate <=> Thiamin monophosphate. Thiamin diphosphate + H2O <=> Thiamin monophosphate + Orthophosphate (R00615, EC 3.6.1.-). Catalysed by ribosome biogenesis GTPase / thiamine phosphate phosphatase: rsgA.
- Thiamin diphosphate <=> Thiamin triphosphate. Thiamin diphosphate + ADP <=> Thiamin triphosphate + AMP (R11319, EC 2.7.4.3). Catalysed by adenylate kinase: GMA17_09610.
- Triacylated phosphatidyl-myo-inositol monomannoside <=> Triacylated phosphatidyl-myo-inositol dimannoside. GDP-D-mannose + Triacylated phosphatidyl-myo-inositol monomannoside <=> GDP + Triacylated phosphatidyl-myo-inositol dimannoside (R12041, EC 2.4.1.346). Catalysed by phosphatidyl-myo-inositol dimannoside synthase: GMA17_07995.
- Phosphatidyl-myo-inositol monomannoside <=> Phosphatidyl-myo-inositol dimannoside. GDP-D-mannose + Phosphatidyl-myo-inositol monomannoside <=> GDP + Phosphatidyl-myo-inositol dimannoside (R12040, EC 2.4.1.346). Catalysed by phosphatidyl-myo-inositol dimannoside synthase: GMA17_07995.
- 2-Polyprenyl-6-methoxy-1,4-benzoquinone <=> 2-Polyprenyl-3-methyl-6-methoxy-1,4-benzoquinone. 2-Polyprenyl-6-methoxy-1,4-benzoquinone + S-Adenosyl-L-methionine <=> 2-Polyprenyl-3-methyl-6-methoxy-1,4-benzoquinone + S-Adenosyl-L-homocysteine (R08774). Catalysed by demethylmenaquinone methyltransferase / 2-methoxy-6-polyprenyl-1,4-benzoquinol methylase: ubiE.
- meso-2,6-Diaminoheptanedioate <=> UDP-N-acetylmuramoyl-L-alanyl-gamma-D-glutamyl-meso-2,6-diaminopimelate. ATP + UDP-N-acetylmuramoyl-L-alanyl-D-glutamate + meso-2,6-Diaminoheptanedioate <=> ADP + Orthophosphate + UDP-N-acetylmuramoyl-L-alanyl-gamma-D-glutamyl-meso-2,6-diaminopimelate (R02788, EC 6.3.2.13). Catalysed by UDP-N-acetylmuramoyl-L-alanyl-D-glutamate--2,6-diaminopimelate ligase: GMA17_10415.
- UDP-N-acetylmuramoyl-L-alanyl-gamma-D-glutamyl-meso-2,6-diaminopimelate <=> UDP-N-acetylmuramoyl-L-alanyl-D-glutamyl-6-carboxy-L-lysyl-D-alanyl-D-alanine. ATP + UDP-N-acetylmuramoyl-L-alanyl-gamma-D-glutamyl-meso-2,6-diaminopimelate + D-Alanyl-D-alanine <=> ADP + Orthophosphate + UDP-N-acetylmuramoyl-L-alanyl-D-glutamyl-6-carboxy-L-lysyl-D-alanyl-D-alanine (R04617, EC 6.3.2.10). Catalysed by UDP-N-acetylmuramoyl-tripeptide--D-alanyl-D-alanine ligase: murF (GMA17_01095).
- UDP-N-acetylmuramoyl-L-alanyl-D-glutamyl-6-carboxy-L-lysyl-D-alanyl-D-alanine <=> Undecaprenyl-diphospho-N-acetylmuramoyl-L-alanyl-D-glutamyl-meso-2,6-diaminopimeloyl-D-alanyl-D-alanine. UDP-N-acetylmuramoyl-L-alanyl-D-glutamyl-6-carboxy-L-lysyl-D-alanyl-D-alanine + di-trans,poly-cis-Undecaprenyl phosphate <=> UMP + Undecaprenyl-diphospho-N-acetylmuramoyl-L-alanyl-D-glutamyl-meso-2,6-diaminopimeloyl-D-alanyl-D-alanine (R05630, EC 2.7.8.13). Catalysed by phospho-N-acetylmuramoyl-pentapeptide-transferase: GMA17_10410.
- Undecaprenyl-diphospho-N-acetylmuramoyl-L-alanyl-D-glutamyl-meso-2,6-diaminopimeloyl-D-alanyl-D-alanine <=> Undecaprenyl-diphospho-N-acetylmuramoyl-(N-acetylglucosamine)-L-alanyl-D-glutamyl-meso-2,6-diaminopimeloyl-D-alanyl-D-alanine. Undecaprenyl-diphospho-N-acetylmuramoyl-L-alanyl-D-glutamyl-meso-2,6-diaminopimeloyl-D-alanyl-D-alanine + UDP-N-acetyl-alpha-D-glucosamine <=> Undecaprenyl-diphospho-N-acetylmuramoyl-(N-acetylglucosamine)-L-alanyl-D-glutamyl-meso-2,6-diaminopimeloyl-D-alanyl-D-alanine + UDP (R05032, EC 2.4.1.227). Catalysed by UDP-N-acetylglucosamine--N-acetylmuramyl-(pentapeptide) pyrophosphoryl-undecaprenol N-acetylglucosamine transferase: murG (GMA17_10395).
- D-Glucuronolactone <=> D-Glucarate. D-Glucuronolactone + NAD+ + 2 H2O <=> D-Glucarate + NADH + H+ (R02957, EC 1.2.1.3). Catalysed by aldehyde dehydrogenase (NAD+): GMA17_14790.
- Indole-3-acetaldehyde <=> Indole-3-acetate. Indole-3-acetaldehyde + NAD+ + H2O <=> Indole-3-acetate + NADH + H+ (R02678, EC 1.2.1.3). Catalysed by aldehyde dehydrogenase (NAD+): GMA17_14790.
- Phenylacetyl-CoA <=> Phenylacetic acid. Phenylacetyl-CoA + H2O <=> Phenylacetic acid + CoA (R09840, EC 3.1.2.-). Catalysed by acyl-CoA thioesterase: GMA17_09405.
- L-Formylkynurenine <=> Formylanthranilate. L-Formylkynurenine + H2O <=> Formylanthranilate + L-Alanine (R03936, EC 3.7.1.3). Catalysed by kynureninase: kynU.
- Anthranilate <=> L-Kynurenine. L-Kynurenine + H2O <=> Anthranilate + L-Alanine (R00987, EC 3.7.1.3). Catalysed by kynureninase: kynU.
- 3-Hydroxyanthranilate <=> Cinnavalininate. 2 3-Hydroxyanthranilate + 4 Oxygen <=> Cinnavalininate + 2 Superoxide + 2 Hydrogen peroxide + 2 H+ (R02670, EC 1.11.1.6). Catalysed by catalase: GMA17_10900.
- Nicotinate D-ribonucleotide <=> Nicotinate D-ribonucleoside. Nicotinate D-ribonucleotide + H2O <=> Nicotinate D-ribonucleoside + Orthophosphate (R03346, EC 3.1.3.5). Catalysed by 5'-nucleotidase: GMA17_02400; 5'/3'-nucleotidase: surE.
- Nicotinate D-ribonucleoside <=> Nicotinate. Nicotinate D-ribonucleoside + Orthophosphate <=> Nicotinate + alpha-D-Ribose 1-phosphate + H+ (R02295, EC 2.4.2.1). Catalysed by purine-nucleoside phosphorylase: GMA17_10640; purine-nucleoside phosphorylase: deoD.
- NAD+ <=> NADP+. ATP + NAD+ <=> ADP + NADP+ (R00104, EC 2.7.1.23). Catalysed by NAD+ kinase: GMA17_15115.
- NAD+ <=> Nicotinamide. NAD+ + Histone N6-acetyl-L-lysine + H2O <=> Nicotinamide + Histone-L-lysine + O-Acetyl-ADP-ribose + H+ (R10633, EC 2.3.1.286). Catalysed by NAD-dependent protein deacetylase/lipoamidase: GMA17_06790.
- NAD+ <=> Nicotinamide. NAD+ + Protein N6-acetyl-L-lysine + H2O <=> Nicotinamide + Protein lysine + O-Acetyl-ADP-ribose + H+ (R10634, EC 2.3.1.286). Catalysed by NAD-dependent protein deacetylase/lipoamidase: GMA17_06790.
- dGDP <=> dGTP. dGTP + Pyruvate <=> dGDP + Phosphoenolpyruvate (R01858, EC 2.7.1.40). Catalysed by pyruvate kinase: pyk.

This pathway is Metabolic pathways - Bizionia sp. M204.
KEGG pathway bia01100
